Escherichia_27 (cgj-tang/MAMBO_MCMC_run): Butanoate metabolism
Organism: an organism or community that the file does not name
3 reactions and 9 genes.
The model file names no subsystems; reactions are grouped by the subsystem or pathway that their identifiers have in BiGG, VMH, KEGG or MetaCyc, so a group may be only a fragment of its pathway.

reaction | equation | compartment | EC | gene rule | PMID
rxn00160_c0: Malate NAD oxidoreductase decarboxylating | NAD + D-Malate => NADH + CO2 + Pyruvate | cytosol_0 | 1.1.1.83 | (kb|g.3210.peg.1722) and (kb|g.3210.peg.1722) | -
rxn00988_c0: Acetoacetate:CoA ligase (AMP-forming) | ATP + CoA + H+ + Acetoacetate => PPi + AMP + Acetoacetyl-CoA | cytosol_0 | 6.2.1.16 | ((kb|g.3210.peg.3216) or (kb|g.3210.peg.1387) or (kb|g.3210.peg.3911) or (kb|g.3210.peg.2790) or (kb|g.3210.peg.2343)) and unknown gene | -
rxn00875_c0: Butanoyl-CoA:acetate CoA-transferase | Acetate + Butyryl-CoA <=> Acetyl-CoA + Butyrate | cytosol_0 | 2.8.3.8 | (kb|g.3210.peg.2136) and ((kb|g.3210.peg.2495) or (kb|g.3210.peg.2054)) | -